One subsystem of C_saccharolyticum (cdanielmachado/carveme_paper), a genome-scale metabolic model of an organism or community that the file does not name: 69 reactions and 2 genes.
The model file names no subsystems; reactions are grouped by the subsystem or pathway that their identifiers have in BiGG, VMH, KEGG or MetaCyc, so a group may be only a fragment of its pathway.

reaction | equation | compartment | EC | gene rule | PMID
5-Dehydro-D-gluconate transport via diffusion (extracellular to periplasm) | 5-Dehydro-D-gluconate [extracellular space] <=> 5-Dehydro-D-gluconate [periplasm] | several | - | - | -
4-aminobutyrate transport via diffusion (extracellular to periplasm) | 4-Aminobutanoate [extracellular space] <=> 4-Aminobutanoate [periplasm] | several | - | - | -
N-Acetyl-D-glucosamine transport via diffusion (extracellular to periplasm) | N-Acetyl-D-glucosamine [extracellular space] <=> N-Acetyl-D-glucosamine [periplasm] | several | - | - | -
N-acetylmuramate transport via diffusion (extracellular to periplasm) | N-Acetylmuramate [extracellular space] => N-Acetylmuramate [periplasm] | several | - | - | -
Acetate transport via diffusion (extracellular to periplasm) | Acetate [extracellular space] <=> Acetate [periplasm] | several | - | ADL05984_1 | -
Adenine transport via diffusion (extracellular to periplasm) | Adenine [extracellular space] <=> Adenine [periplasm] | several | - | - | -
GlcNAc-anhMurNAc transport via diffusion (extracellular to periplasm) | N-Acetyl-D-glucosamine(anhydrous)N-Acetylmuramic acid [extracellular space] <=> N-Acetyl-D-glucosamine(anhydrous)N-Acetylmuramic acid [periplasm] | several | - | - | -
L-arginine transport via diffusion (extracellular to periplasm) | L-Arginine [extracellular space] <=> L-Arginine [periplasm] | several | - | - | -
Arsenite transport via diffusion (extracellular to periplasm) | Arsenite [extracellular space] <=> Arsenite [periplasm] | several | - | - | -
Butyrate transport via diffusion (extracellular to periplasm) | Butyrate (n-C4:0) [extracellular space] <=> Butyrate (n-C4:0) [periplasm] | several | - | ADL05984_1 | -
Calcium (Ca+2) transport via diffusion (extracellular to periplasm) | Calcium [extracellular space] <=> Calcium [periplasm] | several | 3.6.3.8 | ADL05984_1 | -
Cadmium (Cd+2) transport via diffusion (extracellular to periplasm) | Cadmium [extracellular space] <=> Cadmium [periplasm] | several | - | ADL05984_1 | -
Chloride (Cl-1) transport via diffusion (extracellular to periplasm) | Chloride [extracellular space] <=> Chloride [periplasm] | several | - | ADL05984_1 | -
CO2 transport via diffusion (extracellular to periplasm) | CO2 [extracellular space] <=> CO2 [periplasm] | several | - | ADL05984_1 | -
Cobalt (Co+2) transport via diffusion (extracellular to periplasm) | Co2+ [extracellular space] <=> Co2+ [periplasm] | several | - | ADL05984_1 | -
Copper (Cu+2) transport via diffusion (extracellular to periplasm) | Cu2+ [extracellular space] <=> Cu2+ [periplasm] | several | - | ADL05984_1 | -
D-Alanine transport via diffusion (extracellular to periplasm) | D-Alanine [extracellular space] <=> D-Alanine [periplasm] | several | - | - | -
D-arabinose transport via diffusion (extracellular to periplasm) | D Arabinose [extracellular space] <=> D Arabinose [periplasm] | several | - | ADL03078_1 | -
Decanoate transport via diffusion (extracellular to periplasm) | Decanoate (n-C10:0) [extracellular space] <=> Decanoate (n-C10:0) [periplasm] | several | - | - | -
DTMP transport via diffusion (extracellular to periplasm) | DTMP [extracellular space] <=> DTMP [periplasm] | several | - | - | -
Ethanol transport via diffusion (extracellular to periplasm) | Ethanol [extracellular space] <=> Ethanol [periplasm] | several | - | ADL05984_1 | -
Iron (II) transport via diffusion (extracellular to periplasm) | Fe2+ [extracellular space] <=> Fe2+ [periplasm] | several | - | ADL05984_1 | -
Iron (III) transport via diffusion (extracellular to periplasm) | Fe3+ [extracellular space] <=> Fe3+ [periplasm] | several | - | ADL05984_1 | -
Fructoselysine transporter via diffusion (extracellular) | Fructoselysine [extracellular space] <=> Fructoselysine [periplasm] | several | - | - | -
D-galactose transport via diffusion (extracellular to periplasm) | D-Galactose [extracellular space] <=> D-Galactose [periplasm] | several | - | - | -
D-galacturonate transport via diffusion (extracellular to periplasm) | D-Galacturonate [extracellular space] <=> D-Galacturonate [periplasm] | several | - | ADL05984_1 | -
D-gluconate transport via diffusion (extracellular to periplasm) | D-Gluconate [extracellular space] <=> D-Gluconate [periplasm] | several | - | - | -
Glucose transport via diffusion (extracellular to periplasm) | D-Glucose [extracellular space] <=> D-Glucose [periplasm] | several | - | - | -
D-glucuronat transport via diffusion (extracellular to periplasm) | D-Glucuronate [extracellular space] <=> D-Glucuronate [periplasm] | several | - | ADL05984_1 | -
Glycerol transport via diffusion (extracellular to periplasm) | Glycerol [extracellular space] <=> Glycerol [periplasm] | several | - | ADL05984_1 | -
H2O transport via diffusion (extracellular to periplasm) | H2O [extracellular space] <=> H2O [periplasm] | several | - | ADL05984_1 (can also be spontaneous) | -
Hydrogen transport via diffusion (extracellular to periplasm) | H2 [extracellular space] <=> H2 [periplasm] | several | - | ADL05984_1 | -
L-histidine transport via diffusion (extracellular to periplasm) | L-Histidine [extracellular space] <=> L-Histidine [periplasm] | several | - | - | -
Proton transport via diffusion (extracellular to periplasm) | H+ [extracellular space] <=> H+ [periplasm] | several | - | ADL05984_1 | -
Hypoxanthine transport via diffusion (extracellular to periplasm) | Hypoxanthine [extracellular space] <=> Hypoxanthine [periplasm] | several | - | ADL05984_1 | -
L-idonate transport via diffusion (extracellular to periplasm) | L-Idonate [extracellular space] <=> L-Idonate [periplasm] | several | - | - | -
L-isoleucine transport via diffusion (extracellular to periplasm) | L-Isoleucine [extracellular space] <=> L-Isoleucine [periplasm] | several | - | ADL05984_1 | -
Potassium transport via diffusion (extracellular to periplasm) | Potassium [extracellular space] <=> Potassium [periplasm] | several | - | ADL05984_1 | -
L-leucine transport via diffusion (extracellular to periplasm) | L-Leucine [extracellular space] <=> L-Leucine [periplasm] | several | - | ADL05984_1 | -
Lipoate transport via diffusion (extracellular to periplasm) | Lipoate [extracellular space] <=> Lipoate [periplasm] | several | - | - | -
L-lysine transport via diffusion (extracellular to periplasm) | L-Lysine [extracellular space] <=> L-Lysine [periplasm] | several | - | ADL05984_1 | -
Melibiose transport via diffusion (extracellular to periplasm) | Melibiose [extracellular space] <=> Melibiose [periplasm] | several | - | - | -
Methanol transport via diffusion (extracellular to periplasm) | Methanol [extracellular space] <=> Methanol [periplasm] | several | - | ADL05984_1 | -
L-methionine S-oxide diffusion (extracellular) | L-Methionine Sulfoxide [extracellular space] <=> L-Methionine Sulfoxide [periplasm] | several | - | - | -
L-methionine R-oxide diffusion (extracellular) | L-methionine-R-sulfoxide [extracellular space] <=> L-methionine-R-sulfoxide [periplasm] | several | - | - | -
Magnesium (Mg+2) transport via diffusion (extracellular to periplasm) | Magnesium [extracellular space] <=> Magnesium [periplasm] | several | - | ADL05984_1 | -
Manganese (Mn+2) transport via diffusion (extracellular to periplasm) | Mn2+ [extracellular space] <=> Mn2+ [periplasm] | several | - | ADL05984_1 | -
Sodium transport via diffusion (extracellular to periplasm) | Sodium [extracellular space] <=> Sodium [periplasm] | several | - | ADL05984_1 | -
Ammonia transport via diffusion (extracellular to periplasm) | Ammonium [extracellular space] <=> Ammonium [periplasm] | several | - | ADL05984_1 (can also be spontaneous) | -
Nickel transport via diffusion (extracellular to periplasm) | Nickel [extracellular space] <=> Nickel [periplasm] | several | - | ADL05984_1 | -
Nitrite transport via diffusion (extracellular to periplasm) | Nitrite [extracellular space] <=> Nitrite [periplasm] | several | - | ADL05984_1 | -
Nitrate transport via diffusion (extracellular to periplasm) | Nitrate [extracellular space] <=> Nitrate [periplasm] | several | - | ADL05984_1 | -
Octanoate transport via diffusion (extracellular to periplasm) | Octanoate (n-C8:0) [extracellular space] <=> Octanoate (n-C8:0) [periplasm] | several | - | - | -
Phosphate transport via diffusion (extracellular to periplasm) | Phosphate [extracellular space] <=> Phosphate [periplasm] | several | - | ADL05984_1 | -
Propionate transport via diffusion | Propionate (n-C3:0) [extracellular space] <=> Propionate (n-C3:0) [periplasm] | several | - | ADL05984_1 | -
L-proline transport via diffusion (extracellular to periplasm) | L-Proline [extracellular space] <=> L-Proline [periplasm] | several | - | - | -
Psicoselysine transporter via diffusion (extracellular) | Psicoselysine [extracellular space] <=> Psicoselysine [periplasm] | several | - | - | -
Putrescine transport via diffusion (extracellular to periplasm) | Putrescine [extracellular space] <=> Putrescine [periplasm] | several | - | - | -
Pyruvate transport via diffusion (extracellular to periplasm) | Pyruvate [extracellular space] <=> Pyruvate [periplasm] | several | - | ADL05984_1 | -
Raffinose transport transport via diffusion extracellular to periplasm | Raffinose [extracellular space] <=> Raffinose [periplasm] | several | - | ADL03078_1 | -
Ribose transport via diffusion (extracellular to periplasm) | D-Ribose [extracellular space] <=> D-Ribose [periplasm] | several | - | - | -
Salicin transport transport via diffusion extracellular to periplasm | Salicin [extracellular space] <=> Salicin [periplasm] | several | - | ADL03078_1 | -
Sulfate transport via diffusion (extracellular to periplasm) | Sulfate [extracellular space] <=> Sulfate [periplasm] | several | - | ADL05984_1 | -
Uracil transport via diffusion (extracellular to periplasm) | Uracil [extracellular space] <=> Uracil [periplasm] | several | - | - | -
L-valine transport via diffusion (extracellular to periplasm) | L-Valine [extracellular space] <=> L-Valine [periplasm] | several | - | ADL05984_1 | -
Xanthine transport via diffusion (extracellular to periplasm) | Xanthine [extracellular space] <=> Xanthine [periplasm] | several | - | - | -
D-xylose transport via diffusion (extracellular to periplasm) | D-Xylose [extracellular space] <=> D-Xylose [periplasm] | several | - | - | -
L-xylulose transport via diffusion (extracellular to periplasm) | L-Xylulose [extracellular space] <=> L-Xylulose [periplasm] | several | - | - | -
Zinc (Zn+2) transport via diffusion (extracellular to periplasm) | Zinc [extracellular space] <=> Zinc [periplasm] | several | - | ADL05984_1 | -

Genes: ADL05984_1, ADL03078_1

Subsystem: Transport, Outer Membrane Porin